# Cardiolipin Biosynthesis CL(10:0/17:0/i-19:0/a-21:0) (SMP0178556)

Organism: Homo sapiens
Category: Metabolite Pathway / Metabolic

## Description
Cardiolipin (CL) is an important component of the inner mitochondrial membrane where it constitutes about 20% of the total lipid composition. It is essential for the optimal function of numerous enzymes that are involved in mitochondrial energy metabolism (Wikipedia). Cardiolipin biosynthesis occurs mainly in the mitochondria, but there also exists an alternative synthesis route for CDP-diacylglycerol that takes place in the endoplasmic reticulum. This second route may supplement this pathway. All membrane-localized enzymes are coloured dark green in the image. First, dihydroxyacetone phosphate (or glycerone phosphate) from glycolysis is used by the cytosolic enzyme glycerol-3-phosphate dehydrogenase [NAD(+)] to synthesize sn-glycerol 3-phosphate. Second, the mitochondrial outer membrane enzyme glycerol-3-phosphate acyltransferase esterifies an acyl-group to the sn-1 position of sn-glycerol 3-phosphate to form 1-acyl-sn-glycerol 3-phosphate (lysophosphatidic acid or LPA). Third, the enzyme 1-acyl-sn-glycerol-3-phosphate acyltransferase converts LPA into phosphatidic acid (PA or 1,2-diacyl-sn-glycerol 3-phosphate) by esterifying an acyl-group to the sn-2 position of the glycerol backbone. PA is then transferred to the inner mitochondrial membrane to continue cardiolipin synthesis. Fourth, magnesium-dependent phosphatidate cytidylyltransferase catalyzes the conversion of PA into CDP-diacylglycerol. Fifth, CDP-diacylglycerol--glycerol-3-phosphate 3-phosphatidyltransferase synthesizes phosphatidylglycerophosphate (PGP). Sixth, phosphatidylglycerophosphatase and protein-tyrosine phosphatase dephosphorylates PGP to form phosphatidylglycerol (PG). Last, cardiolipin synthase catalyzes the synthesis of cardiolipin by transferring a phosphatidyl group from a second CDP-diacylglycerol to PG. It requires a divalent metal cation cofactor.

## Reactions among these elements
1. Dihydroxyacetone phosphate + NADH => Glycerol 3-phosphate + NAD; catalyst: Glycerol-3-phosphate dehydrogenase [NAD(+)], cytoplasmic (GPD1)
2. Decanoyl-CoA + Glycerol 3-phosphate => Coenzyme A + LysoPA(10:0/0:0); catalyst: Glycerol-3-phosphate acyltransferase (GPAM), glycerol-3-phosphate acyltransferase
3. LysoPA(10:0/0:0) + Heptadecanoyl-CoA => Coenzyme A + PA(10:0/17:0); catalyst: 1-Acyl-sn-glycerol-3-phosphate acyltransferase epsilon

## Proteins
Glycerol-3-phosphate dehydrogenase [NAD(+)], cytoplasmic (GPD1, P21695); 1-Acyl-sn-glycerol-3-phosphate acyltransferase epsilon (AGPAT5, Q9NUQ2); Phosphatidate cytidylyltransferase 2 (CDS2, O95674); CDP-diacylglycerol--glycerol-3-phosphate 3-phosphatidyltransferase, mitochondrial (PGS1, Q32NB8); Phosphatidylglycerophosphatase and protein-tyrosine phosphatase 1 (PTPMT1, Q8WUK0); Cardiolipin synthase (CRLS1, Q9UJA2); Glycerol-3-phosphate acyltransferase

## Genes in the diagram
GPAM

## Metabolites
CDP-DG(i-19:0/a-21:0); Coenzyme A; Cytidine monophosphate; Cytidine triphosphate; Decanoyl-CoA; Dihydroxyacetone phosphate; Glycerol 3-phosphate; Heptadecanoyl-CoA; Hydrogen Ion; LysoPA(10:0/0:0); NAD; NADH; PA(10:0/17:0); PG(16:0/16:0); Phosphate; Pyrophosphate; Water

## References
PMID 16678169, PMID 21173190, PMID 22409430, PMID 18238778, PMID 16460752, PMID 24549054, PMID 7772607, PMID 14702039, PMID 17974005